Pyrimidine metabolism in an organism or community that the file does not name
Subsystem of bin_151 (msysbio/microbetag), a genome-scale metabolic model of an organism or community that the file does not name. It holds 18 reactions and 6 genes.
The model file names no subsystems; reactions are grouped by the subsystem or pathway that their identifiers have in BiGG, VMH, KEGG or MetaCyc, so a group may be only a fragment of its pathway.

reaction | equation | compartment | EC | gene rule | PMID
DATP:uridine 5'-phosphotransferase | DATP + Uridine → DADP + H+ + UMP | cytosol | 2.7.1.48 | c_000000099020_1_1014__ | -
DCTP deaminase | CTP + H2O + H+ → Ammonium + UTP | cytosol | 3.5.4.13 | c_000000022726_5782_6327__ | -
UTP:cytidine 5'-phosphotransferase | Cytidine + UTP → CMP + H+ + UDP | cytosol | 2.7.1.48 | c_000000099020_1_1014__ | -
UTP:uridine 5'-phosphotransferase | Uridine + UTP → H+ + UDP + UMP | cytosol | 2.7.1.48 | c_000000099020_1_1014__ | -
DCTP:uridine 5'-phosphotransferase | DCTP + Uridine → DCDP + H+ + UMP | cytosol | 2.7.1.48 | c_000000099020_1_1014__ | -
DGTP:uridine 5'-phosphotransferase | DGTP + Uridine → DGDP + H+ + UMP | cytosol | 2.7.1.48 | c_000000099020_1_1014__ | -
DTTP:uridine 5'-phosphotransferase | DTTP + Uridine → DTDP + H+ + UMP | cytosol | 2.7.1.48 | c_000000099020_1_1014__ | -
DUTP:uridine 5'-phosphotransferase | DUTP + Uridine → DUDP + H+ + UMP | cytosol | 2.7.1.48 | c_000000099020_1_1014__ | -
DUTP:cytidine 5'-phosphotransferase | Cytidine + DUTP ⇌ CMP + DUDP + H+ | cytosol | 2.7.1.48 | c_000000099020_1_1014__ | -
Pyrimidine-nucleoside phosphorylase (cytosine) | Cytosine + Alpha-D-Ribose 1-phosphate ⇌ Cytidine + Phosphate | cytosol | 2.4.2.2 | c_000000036731_15039_15706__ | -
DATP:cytidine 5'-phosphotransferase | Cytidine + DATP → CMP + DADP + H+ | cytosol | 2.7.1.48 | c_000000099020_1_1014__ | -
DCTP:cytidine 5'-phosphotransferase | Cytidine + DCTP → CMP + DCDP + H+ | cytosol | 2.7.1.48 | c_000000099020_1_1014__ | -
DGTP:cytidine 5'-phosphotransferase | Cytidine + DGTP → CMP + DGDP + H+ | cytosol | 2.7.1.48 | c_000000099020_1_1014__ | -
DTTP:cytidine 5'-phosphotransferase | Cytidine + DTTP → CMP + DTDP + H+ | cytosol | 2.7.1.48 | c_000000099020_1_1014__ | -
ITP:cytidine 5'-phosphotransferase | Cytidine + ITP → CMP + H+ + IDP | cytosol | 2.7.1.48 | c_000000099020_1_1014__ or c_000000126883_217_843__ | -
Pyruvate kinase(5) | H+ + IDP + Phosphoenolpyruvate → ITP + Pyruvate | cytosol | 2.7.1.40 | c_000000126542_4246_5997__ | -
Uridine kinase (ITP:Uridine) | ITP + Uridine → H+ + IDP + UMP | cytosol | 2.7.1.48 | c_000000099020_1_1014__ or c_000000126883_217_843__ | -
Thymidylate synthase (FAD dependent) | DUMP + H+ + 5,10-Methylenetetrahydrofolate + NADPH → DTMP + NADP+ + 5,6,7,8-Tetrahydrofolate | cytosol | 2.1.1.148 | c_000000029968_15658_16356__ | -